AGORA2 Streptococcus oralis SK610: Pyruvate metabolism
Organism: Streptococcus oralis SK610
18 reactions and 26 genes.

reaction | equation | compartment | EC | gene rule | PMID
ACKr: acetate kinase | Acetate + ATP <-> Acetyl phosphate + ADP | cytosol | 2.7.2.1 | HMPREF1115_RS09055 or WP_000167792.1 | -
PTAr: phosphotransacetylase | Acetyl-CoA + phosphate <-> Acetyl phosphate + CoA | cytosol | 2.3.1.8 | HMPREF1115_RS05085 or WP_000451588.1 | -
ACTNR: (R)-Acetoin racemase | (R)-Acetoin <-> (S)-Acetoin | cytosol | - | WP_000085001.1 or HMPREF1115_RS08320 | -
ALCD19: alcohol dehydrogenase (glycerol) | D-Glyceraldehyde + H+ + NADH <-> Glycerol + NAD+ | cytosol | 1.1.1.1 | HMPREF1115_RS09010 or HMPREF1115_RS03585 | -
LCADi: Lactaldehyde Dehydrogenase | H2O + (S)-lactaldehyde + NAD+ -> 2 H+ + L-lactate + NADH | cytosol | 1.2.1.22 | HMPREF1115_RS04195 | -
LACL: S lactate acetaldehyde lyase formate forming | L-lactate -> Acetaldehyde + Formate | cytosol | - | HMPREF1115_RS05665 | -
ACALD: acetaldehyde dehydrogenase (acetylating) | Acetaldehyde + CoA + NAD+ <-> Acetyl-CoA + H+ + NADH | cytosol | 1.2.1.10 | HMPREF1115_RS09010 | -
ACCOACL: Acetyl-CoA:carbon-dioxide ligase (ADP-forming) | Acetyl-CoA + Carboxybiotin-carboxyl-carrier protein -> Holocarboxylase (biotin covalent bound to Lys residue of apoC) + Malonyl-CoA | cytosol | 6.4.1.2 | HMPREF1115_RS09315 and (HMPREF1115_RS09310 or HMPREF1115_RS06225) | -
L_LACD: L-Lactate dehydrogenase, irreversible | 2 Ferricytochrome c + L-lactate -> 2 Ferrocytochrome C + 2 H+ + Pyruvate | cytosol | - | WP_000127489.1 or HMPREF1115_RS05505 | -
ACHBS: 2-aceto-2-hydroxybutanoate synthase | 2-Oxobutanoate + H+ + Pyruvate -> (S)-2-Aceto-2-hydroxybutanoate + CO2 | cytosol | 2.2.1.6 | WP_000411743.1 | -
PFL: pyruvate formate lyase | CoA + Pyruvate -> Acetyl-CoA + Formate | cytosol | 2.3.1.54 | HMPREF1115_RS09655 or HMPREF1115_RS08290 | -
PYROX: pyruvate oxidase | H+ + O2 + phosphate + Pyruvate -> Acetyl phosphate + CO2 + Hydrogen peroxide | cytosol | 1.2.3.3 | WP_000191802.1 or HMPREF1115_RS10580 | -
L_LACD2: L-Lactate dehydrogenase (ubiquinone) | L-lactate + Ubiquinone-8 -> Pyruvate + Ubiquinol-8 | cytosol | 1.1.2.3 | HMPREF1115_RS05505 or WP_000127489.1 | -
L_LACD3: L-Lactate dehydrogenase (menaquinone) | L-lactate + Menaquinone 8 -> Menaquinol 8 + Pyruvate | cytosol | 1.1.2.3 | WP_000127489.1 or HMPREF1115_RS05505 | -
LCAR2: Lactaldehyde reductase (glycolaldehyde) | glycolaldehyde + H+ + NADH <-> 1,2-Ethanediol + NAD+ | cytosol | - | WP_000190433.1 | -
PPCr: phosphoenolpyruvate carboxylase, reversible | H+ + Oxaloacetate + phosphate <-> CO2 + H2O + Phosphoenolpyruvate | cytosol | 4.1.1.31 | WP_000058164.1 or HMPREF1115_RS07715 | -
GLYOX: Hydroxyacylglutathione Hydrolase | H2O + (R)-S-lactoylglutathionate(1-) -> Reduced glutathione + H+ + D-lactate | cytosol | 3.1.2.6 | HMPREF1115_RS10720 | -
LGTHL: Lactoylglutathione Lyase | Reduced glutathione + methylglyoxal -> (R)-S-lactoylglutathionate(1-) | cytosol | 4.4.1.5 | HMPREF1115_RS07925 or WP_000157150.1 | -

Genes: HMPREF1115_RS09010, HMPREF1115_RS09315, HMPREF1115_RS09310, HMPREF1115_RS06225, WP_000411743.1, HMPREF1115_RS09055, WP_000167792.1, WP_000085001.1, HMPREF1115_RS08320, HMPREF1115_RS03585, HMPREF1115_RS10720, HMPREF1115_RS05665, HMPREF1115_RS04195, WP_000190433.1, HMPREF1115_RS07925, WP_000157150.1, WP_000127489.1, HMPREF1115_RS05505, HMPREF1115_RS09655, HMPREF1115_RS08290, WP_000058164.1, HMPREF1115_RS07715, HMPREF1115_RS05085, WP_000451588.1, WP_000191802.1, HMPREF1115_RS10580